Exchange/demand reaction in Blautia nov ERR2221279
Subsystem of AGORA2 Blautia nov ERR2221279, a genome-scale metabolic model of Blautia nov ERR2221279, version 2.01. It holds 139 reactions and 211 genes.

1. Demand for ATP, Cytosolic (DM_atp_c_)
   ATP + H2O -> ADP + H+ + phosphate  (cytosol)

2. DNA replication (dreplication)
   -> DNA replication  (cytosol)
   Genes: unknown gene and (ERR2221279.contigs.RAST.CDS.1982 or ERR2221279.contigs.RAST.CDS.2673) and (ERR2221279.contigs.RAST.CDS.1988 or ERR2221279.contigs.RAST.CDS.2644) and (ERR2221279.contigs.RAST.CDS.1395 or ERR2221279.contigs.RAST.CDS.98 or ERR2221279.contigs.RAST.CDS.5428) and (ERR2221279.contigs.RAST.CDS.4144 or ERR2221279.contigs.RAST.CDS.2637 or ERR2221279.contigs.RAST.CDS.667) and (ERR2221279.contigs.RAST.CDS.3238 or ERR2221279.contigs.RAST.CDS.3653 or ERR2221279.contigs.RAST.CDS.2269 or ERR2221279.contigs.RAST.CDS.1939 or ERR2221279.contigs.RAST.CDS.1190 or ERR2221279.contigs.RAST.CDS.2612 or ERR2221279.contigs.RAST.CDS.5189) and (ERR2221279.contigs.RAST.CDS.3757 or ERR2221279.contigs.RAST.CDS.3685 or ERR2221279.contigs.RAST.CDS.1673 or ERR2221279.contigs.RAST.CDS.4408) and unknown gene and ERR2221279.contigs.RAST.CDS.5252 and (ERR2221279.contigs.RAST.CDS.2844 or ERR2221279.contigs.RAST.CDS.2074) and (ERR2221279.contigs.RAST.CDS.1088 or ERR2221279.contigs.RAST.CDS.4729 or ERR2221279.contigs.RAST.CDS.577) and (ERR2221279.contigs.RAST.CDS.1986 or ERR2221279.contigs.RAST.CDS.2674) and (ERR2221279.contigs.RAST.CDS.951 or ERR2221279.contigs.RAST.CDS.4924) and (ERR2221279.contigs.RAST.CDS.2421 or ERR2221279.contigs.RAST.CDS.5562) and unknown gene and (ERR2221279.contigs.RAST.CDS.175 or ERR2221279.contigs.RAST.CDS.4124) and ERR2221279.contigs.RAST.CDS.5251 and (ERR2221279.contigs.RAST.CDS.4798 or ERR2221279.contigs.RAST.CDS.3859 or ERR2221279.contigs.RAST.CDS.615 or ERR2221279.contigs.RAST.CDS.4330 or ERR2221279.contigs.RAST.CDS.5110 or ERR2221279.contigs.RAST.CDS.2608) and (ERR2221279.contigs.RAST.CDS.444 or ERR2221279.contigs.RAST.CDS.5221 or ERR2221279.contigs.RAST.CDS.4457 or ERR2221279.contigs.RAST.CDS.2899) and ERR2221279.contigs.RAST.CDS.4581 and (ERR2221279.contigs.RAST.CDS.2638 or ERR2221279.contigs.RAST.CDS.4143 or ERR2221279.contigs.RAST.CDS.3298 or ERR2221279.contigs.RAST.CDS.666) and (ERR2221279.contigs.RAST.CDS.4401 or ERR2221279.contigs.RAST.CDS.436) and unknown gene

3. Protein biosynthesis (pbiosynthesis)
   -> Protein biosynthesis  (cytosol)
   Genes: (ERR2221279.contigs.RAST.CDS.5525 or ERR2221279.contigs.RAST.CDS.2099 or ERR2221279.contigs.RAST.CDS.2326) and (ERR2221279.contigs.RAST.CDS.1163 or ERR2221279.contigs.RAST.CDS.2229) and (ERR2221279.contigs.RAST.CDS.3375 or ERR2221279.contigs.RAST.CDS.2215) and (ERR2221279.contigs.RAST.CDS.2005 or ERR2221279.contigs.RAST.CDS.4632) and (ERR2221279.contigs.RAST.CDS.3656 or ERR2221279.contigs.RAST.CDS.1188) and (ERR2221279.contigs.RAST.CDS.3854 or ERR2221279.contigs.RAST.CDS.479) and (ERR2221279.contigs.RAST.CDS.4613 or ERR2221279.contigs.RAST.CDS.1612) and (ERR2221279.contigs.RAST.CDS.2006 or ERR2221279.contigs.RAST.CDS.4631) and (ERR2221279.contigs.RAST.CDS.2286 or ERR2221279.contigs.RAST.CDS.224) and (ERR2221279.contigs.RAST.CDS.1158 or ERR2221279.contigs.RAST.CDS.2224) and (ERR2221279.contigs.RAST.CDS.5286 or ERR2221279.contigs.RAST.CDS.1815) and ERR2221279.contigs.RAST.CDS.2297 and (ERR2221279.contigs.RAST.CDS.2004 or ERR2221279.contigs.RAST.CDS.4633) and ERR2221279.contigs.RAST.CDS.2188 and ERR2221279.contigs.RAST.CDS.4027 and (ERR2221279.contigs.RAST.CDS.2109 or ERR2221279.contigs.RAST.CDS.3567) and ERR2221279.contigs.RAST.CDS.2676 and (ERR2221279.contigs.RAST.CDS.1260 or ERR2221279.contigs.RAST.CDS.2703 or ERR2221279.contigs.RAST.CDS.2124) and (ERR2221279.contigs.RAST.CDS.3596 or ERR2221279.contigs.RAST.CDS.2085) and (ERR2221279.contigs.RAST.CDS.5244 or ERR2221279.contigs.RAST.CDS.1203) and (ERR2221279.contigs.RAST.CDS.742 or ERR2221279.contigs.RAST.CDS.2842) and (ERR2221279.contigs.RAST.CDS.3370 or ERR2221279.contigs.RAST.CDS.2220) and (ERR2221279.contigs.RAST.CDS.4181 or ERR2221279.contigs.RAST.CDS.3800) and (ERR2221279.contigs.RAST.CDS.1768 or ERR2221279.contigs.RAST.CDS.2295) and ERR2221279.contigs.RAST.CDS.3470 and (ERR2221279.contigs.RAST.CDS.2886 or ERR2221279.contigs.RAST.CDS.3294) and (ERR2221279.contigs.RAST.CDS.1160 or ERR2221279.contigs.RAST.CDS.2226) and unknown gene and (ERR2221279.contigs.RAST.CDS.574 or ERR2221279.contigs.RAST.CDS.5527) and (ERR2221279.contigs.RAST.CDS.2263 or ERR2221279.contigs.RAST.CDS.2349) and (ERR2221279.contigs.RAST.CDS.3369 or ERR2221279.contigs.RAST.CDS.2221) and (ERR2221279.contigs.RAST.CDS.1659 or ERR2221279.contigs.RAST.CDS.5331) and unknown gene and (ERR2221279.contigs.RAST.CDS.113 or ERR2221279.contigs.RAST.CDS.4305 or ERR2221279.contigs.RAST.CDS.1979) and (ERR2221279.contigs.RAST.CDS.1191 or ERR2221279.contigs.RAST.CDS.3652) and (ERR2221279.contigs.RAST.CDS.1162 or ERR2221279.contigs.RAST.CDS.2228) and (ERR2221279.contigs.RAST.CDS.4576 or ERR2221279.contigs.RAST.CDS.1315) and (ERR2221279.contigs.RAST.CDS.4915 or ERR2221279.contigs.RAST.CDS.952) and (ERR2221279.contigs.RAST.CDS.29 or ERR2221279.contigs.RAST.CDS.795 or ERR2221279.contigs.RAST.CDS.5243) and (ERR2221279.contigs.RAST.CDS.2217 or ERR2221279.contigs.RAST.CDS.3373) and ERR2221279.contigs.RAST.CDS.2212 and (ERR2221279.contigs.RAST.CDS.2222 or ERR2221279.contigs.RAST.CDS.3368 or ERR2221279.contigs.RAST.CDS.1156) and ERR2221279.contigs.RAST.CDS.2213 and (ERR2221279.contigs.RAST.CDS.2325 or ERR2221279.contigs.RAST.CDS.2102) and ERR2221279.contigs.RAST.CDS.5329 and (ERR2221279.contigs.RAST.CDS.1189 or ERR2221279.contigs.RAST.CDS.3654) and (ERR2221279.contigs.RAST.CDS.1690 or ERR2221279.contigs.RAST.CDS.5528) and (ERR2221279.contigs.RAST.CDS.2223 or ERR2221279.contigs.RAST.CDS.1157) and ERR2221279.contigs.RAST.CDS.2210 and ERR2221279.contigs.RAST.CDS.2211 and (ERR2221279.contigs.RAST.CDS.2811 or ERR2221279.contigs.RAST.CDS.786) and (ERR2221279.contigs.RAST.CDS.4630 or ERR2221279.contigs.RAST.CDS.2007) and (ERR2221279.contigs.RAST.CDS.573 or ERR2221279.contigs.RAST.CDS.5526) and ERR2221279.contigs.RAST.CDS.5114 and (ERR2221279.contigs.RAST.CDS.3571 or ERR2221279.contigs.RAST.CDS.1066) and (ERR2221279.contigs.RAST.CDS.746 or ERR2221279.contigs.RAST.CDS.2956) and (ERR2221279.contigs.RAST.CDS.3371 or ERR2221279.contigs.RAST.CDS.2219) and (ERR2221279.contigs.RAST.CDS.259 or ERR2221279.contigs.RAST.CDS.2344) and ERR2221279.contigs.RAST.CDS.5 and (ERR2221279.contigs.RAST.CDS.2227 or ERR2221279.contigs.RAST.CDS.1161) and (ERR2221279.contigs.RAST.CDS.3350 or ERR2221279.contigs.RAST.CDS.4074) and (ERR2221279.contigs.RAST.CDS.2225 or ERR2221279.contigs.RAST.CDS.1159) and (ERR2221279.contigs.RAST.CDS.1164 or ERR2221279.contigs.RAST.CDS.2230) and (ERR2221279.contigs.RAST.CDS.2285 or ERR2221279.contigs.RAST.CDS.225) and ERR2221279.contigs.RAST.CDS.4155 and (ERR2221279.contigs.RAST.CDS.787 or ERR2221279.contigs.RAST.CDS.2810) and (ERR2221279.contigs.RAST.CDS.3769 or ERR2221279.contigs.RAST.CDS.1456) and ERR2221279.contigs.RAST.CDS.5245 and (ERR2221279.contigs.RAST.CDS.3372 or ERR2221279.contigs.RAST.CDS.2218) and (ERR2221279.contigs.RAST.CDS.2216 or ERR2221279.contigs.RAST.CDS.3374) and (ERR2221279.contigs.RAST.CDS.3799 or ERR2221279.contigs.RAST.CDS.4183) and (ERR2221279.contigs.RAST.CDS.57 or ERR2221279.contigs.RAST.CDS.5629) and (ERR2221279.contigs.RAST.CDS.624 or ERR2221279.contigs.RAST.CDS.4188) and (ERR2221279.contigs.RAST.CDS.3855 or ERR2221279.contigs.RAST.CDS.478) and (ERR2221279.contigs.RAST.CDS.4628 or ERR2221279.contigs.RAST.CDS.3333) and (ERR2221279.contigs.RAST.CDS.4458 or ERR2221279.contigs.RAST.CDS.940) and (ERR2221279.contigs.RAST.CDS.3376 or ERR2221279.contigs.RAST.CDS.2214)

4. RNA transcription (rtranscription)
   -> RNA transcription  (cytosol)
   Genes: unknown genes and (ERR2221279.contigs.RAST.CDS.59 or ERR2221279.contigs.RAST.CDS.4146) and (ERR2221279.contigs.RAST.CDS.2288 or ERR2221279.contigs.RAST.CDS.590) and unknown gene and (ERR2221279.contigs.RAST.CDS.4125 or ERR2221279.contigs.RAST.CDS.2071) and (ERR2221279.contigs.RAST.CDS.4629 or ERR2221279.contigs.RAST.CDS.3334) and (ERR2221279.contigs.RAST.CDS.2677 or ERR2221279.contigs.RAST.CDS.1235) and unknown gene and (ERR2221279.contigs.RAST.CDS.757 or ERR2221279.contigs.RAST.CDS.2289) and (ERR2221279.contigs.RAST.CDS.1396 or ERR2221279.contigs.RAST.CDS.5429) and (ERR2221279.contigs.RAST.CDS.1205 or ERR2221279.contigs.RAST.CDS.4071) and ERR2221279.contigs.RAST.CDS.4586

Boundary reactions, cytosol, leaves the system: 4-Hydroxy-benzyl alcohol; 5-deoxyribose; Hydroquinone.

Boundary reactions, cytosol, both ways: 4,5-dihydroxy-2,3-pentanedione; Produced biomass; Peptidoglycan polymer (n-1 subunits).

Boundary reactions, extracellular space, both ways: 1,2-Diacyl-sn-glycerol (dioctadecanoyl, n-C18:0); meso-2,6-Diaminoheptanedioate; 2-Dehydro-3-deoxy-D-gluconate; 4-Aminobutanoate; L-cysteate(1-); Acetate; Acetaldehyde; N-acetyl-D-glucosamine; Adenosylcobalamin; D-alanine; L-alanine; L-alanyl-L-aspartate; L-alanyl-L-glutamine; L-alanyl-L-glutamate; L-alanylglycine; L-alanyl-L-histidine; L-alanyl-L-leucine; L-alanyl-L-threonine; L-arabinose; Arbutin; L-arginine; arsenite; arsenate; Biotin; butanesulfonate; calcium(2+); Cob(I)alamin; Cob(II)alamin; Cadmium; cellobiose; L-cysteinylglycine; Choline; Choline sulfate; Chloride; Carbon dioxide; Co2+; L-Carnitine; chromate; Cu2+; Dextrin; 2-deoxy-D-ribose; ethanesulfonate; Ethanol; Fe2+; Fe3+; Folate; Formate; D-Fructose; Fumarate; D-Galactose; galactitol; D-Glucosamine; D-glucose; L-glutamate; Glycyl-L-asparagine; Glycyl-L-aspartate; Glycerol 3-phosphate; Gly-Cys; Glycyl-L-glutamine; Glycyl-L-glutamate; Glycylleucine; Glycyl-L-methionine; Glycylphenylalanine; Glycylproline; Glycyl-L-tyrosine; proton; Hydrogen; Water; Hydrogen sulfide; hexanesulfonate; Hg2+; L-histidine; Hypoxanthine; L-isoleucine; Isethionic acid; potassium; D-lactate; L-lactate; Lactose; L-leucine; Maltose; Maltohexaose; maltotriose; D-Mannose; mannotriose (beta-1,4); Melibiose; L-methionyl-L-alanine; magnesium; Mn2+; D-Mannitol; Molybdate; 3-(n-Morpholino)Propanesulfonic Acid; methanesulfonate; Sodium; Ammonium; Nitrite; Nitrate; O2; Ornithine; Lead; L-phenylalanine; Protoheme; hydrogenphosphate; (R)-Pantothenate; Diphosphate; L-proline; Putrescine; D-ribose; Riboflavin; Salicin; D-glucitol; L-serine; Siroheme; sulfate; Spermidine; Stachyose; Succinate; Sucrose; sulfoacetate; Taurine; Trehalose; L-tryptophan; L-tyrosine; uracil; Urea; L-valine; Xanthine; aldehydo-D-xylose; Zinc.

Genes: ERR2221279.contigs.RAST.CDS.1982, ERR2221279.contigs.RAST.CDS.2673, ERR2221279.contigs.RAST.CDS.1988, ERR2221279.contigs.RAST.CDS.2644, ERR2221279.contigs.RAST.CDS.1395, ERR2221279.contigs.RAST.CDS.98, ERR2221279.contigs.RAST.CDS.5428, ERR2221279.contigs.RAST.CDS.4144, ERR2221279.contigs.RAST.CDS.2637, ERR2221279.contigs.RAST.CDS.667, ERR2221279.contigs.RAST.CDS.3238, ERR2221279.contigs.RAST.CDS.3653, ERR2221279.contigs.RAST.CDS.2269, ERR2221279.contigs.RAST.CDS.1939, ERR2221279.contigs.RAST.CDS.1190, ERR2221279.contigs.RAST.CDS.2612, ERR2221279.contigs.RAST.CDS.5189, ERR2221279.contigs.RAST.CDS.3757, ERR2221279.contigs.RAST.CDS.3685, ERR2221279.contigs.RAST.CDS.1673, ERR2221279.contigs.RAST.CDS.4408, ERR2221279.contigs.RAST.CDS.5252, ERR2221279.contigs.RAST.CDS.2844, ERR2221279.contigs.RAST.CDS.2074, ERR2221279.contigs.RAST.CDS.1088, ERR2221279.contigs.RAST.CDS.4729, ERR2221279.contigs.RAST.CDS.577, ERR2221279.contigs.RAST.CDS.1986, ERR2221279.contigs.RAST.CDS.2674, ERR2221279.contigs.RAST.CDS.951, ERR2221279.contigs.RAST.CDS.4924, ERR2221279.contigs.RAST.CDS.2421, ERR2221279.contigs.RAST.CDS.5562, ERR2221279.contigs.RAST.CDS.175, ERR2221279.contigs.RAST.CDS.4124, ERR2221279.contigs.RAST.CDS.5251, ERR2221279.contigs.RAST.CDS.4798, ERR2221279.contigs.RAST.CDS.3859, ERR2221279.contigs.RAST.CDS.615, ERR2221279.contigs.RAST.CDS.4330, ERR2221279.contigs.RAST.CDS.5110, ERR2221279.contigs.RAST.CDS.2608, ERR2221279.contigs.RAST.CDS.444, ERR2221279.contigs.RAST.CDS.5221, ERR2221279.contigs.RAST.CDS.4457, ERR2221279.contigs.RAST.CDS.2899, ERR2221279.contigs.RAST.CDS.4581, ERR2221279.contigs.RAST.CDS.2638, ERR2221279.contigs.RAST.CDS.4143, ERR2221279.contigs.RAST.CDS.3298, ERR2221279.contigs.RAST.CDS.666, ERR2221279.contigs.RAST.CDS.4401, ERR2221279.contigs.RAST.CDS.436, ERR2221279.contigs.RAST.CDS.5525, ERR2221279.contigs.RAST.CDS.2099, ERR2221279.contigs.RAST.CDS.2326, ERR2221279.contigs.RAST.CDS.1163, ERR2221279.contigs.RAST.CDS.2229, ERR2221279.contigs.RAST.CDS.3375, ERR2221279.contigs.RAST.CDS.2215, ERR2221279.contigs.RAST.CDS.2005, ERR2221279.contigs.RAST.CDS.4632, ERR2221279.contigs.RAST.CDS.3656, ERR2221279.contigs.RAST.CDS.1188, ERR2221279.contigs.RAST.CDS.3854, ERR2221279.contigs.RAST.CDS.479, ERR2221279.contigs.RAST.CDS.4613, ERR2221279.contigs.RAST.CDS.1612, ERR2221279.contigs.RAST.CDS.2006, ERR2221279.contigs.RAST.CDS.4631, ERR2221279.contigs.RAST.CDS.2286, ERR2221279.contigs.RAST.CDS.224, ERR2221279.contigs.RAST.CDS.1158, ERR2221279.contigs.RAST.CDS.2224, ERR2221279.contigs.RAST.CDS.5286, ERR2221279.contigs.RAST.CDS.1815, ERR2221279.contigs.RAST.CDS.2297, ERR2221279.contigs.RAST.CDS.2004, ERR2221279.contigs.RAST.CDS.4633, ERR2221279.contigs.RAST.CDS.2188, ERR2221279.contigs.RAST.CDS.4027, ERR2221279.contigs.RAST.CDS.2109, ERR2221279.contigs.RAST.CDS.3567, ERR2221279.contigs.RAST.CDS.2676, ERR2221279.contigs.RAST.CDS.1260, ERR2221279.contigs.RAST.CDS.2703, ERR2221279.contigs.RAST.CDS.2124, ERR2221279.contigs.RAST.CDS.3596, ERR2221279.contigs.RAST.CDS.2085, ERR2221279.contigs.RAST.CDS.5244, ERR2221279.contigs.RAST.CDS.1203, ERR2221279.contigs.RAST.CDS.742, ERR2221279.contigs.RAST.CDS.2842, ERR2221279.contigs.RAST.CDS.3370, ERR2221279.contigs.RAST.CDS.2220, ERR2221279.contigs.RAST.CDS.4181, ERR2221279.contigs.RAST.CDS.3800, ERR2221279.contigs.RAST.CDS.1768, ERR2221279.contigs.RAST.CDS.2295, ERR2221279.contigs.RAST.CDS.3470, ERR2221279.contigs.RAST.CDS.2886, ERR2221279.contigs.RAST.CDS.3294, ERR2221279.contigs.RAST.CDS.1160, ERR2221279.contigs.RAST.CDS.2226, ERR2221279.contigs.RAST.CDS.574, ERR2221279.contigs.RAST.CDS.5527, ERR2221279.contigs.RAST.CDS.2263, ERR2221279.contigs.RAST.CDS.2349, ERR2221279.contigs.RAST.CDS.3369, ERR2221279.contigs.RAST.CDS.2221, ERR2221279.contigs.RAST.CDS.1659, ERR2221279.contigs.RAST.CDS.5331, ERR2221279.contigs.RAST.CDS.113, ERR2221279.contigs.RAST.CDS.4305, ERR2221279.contigs.RAST.CDS.1979, ERR2221279.contigs.RAST.CDS.1191, ERR2221279.contigs.RAST.CDS.3652, ERR2221279.contigs.RAST.CDS.1162, ERR2221279.contigs.RAST.CDS.2228, ERR2221279.contigs.RAST.CDS.4576, ERR2221279.contigs.RAST.CDS.1315, ERR2221279.contigs.RAST.CDS.4915, ERR2221279.contigs.RAST.CDS.952, ERR2221279.contigs.RAST.CDS.29, ERR2221279.contigs.RAST.CDS.795, ERR2221279.contigs.RAST.CDS.5243, ERR2221279.contigs.RAST.CDS.2217, ERR2221279.contigs.RAST.CDS.3373, ERR2221279.contigs.RAST.CDS.2212, ERR2221279.contigs.RAST.CDS.2222, ERR2221279.contigs.RAST.CDS.3368, ERR2221279.contigs.RAST.CDS.1156, ERR2221279.contigs.RAST.CDS.2213, ERR2221279.contigs.RAST.CDS.2325, ERR2221279.contigs.RAST.CDS.2102, ERR2221279.contigs.RAST.CDS.5329, ERR2221279.contigs.RAST.CDS.1189, ERR2221279.contigs.RAST.CDS.3654, ERR2221279.contigs.RAST.CDS.1690, ERR2221279.contigs.RAST.CDS.5528, ERR2221279.contigs.RAST.CDS.2223, ERR2221279.contigs.RAST.CDS.1157, ERR2221279.contigs.RAST.CDS.2210, ERR2221279.contigs.RAST.CDS.2211, ERR2221279.contigs.RAST.CDS.2811, ERR2221279.contigs.RAST.CDS.786, ERR2221279.contigs.RAST.CDS.4630, ERR2221279.contigs.RAST.CDS.2007, ERR2221279.contigs.RAST.CDS.573, ERR2221279.contigs.RAST.CDS.5526, ERR2221279.contigs.RAST.CDS.5114, ERR2221279.contigs.RAST.CDS.3571, ERR2221279.contigs.RAST.CDS.1066, ERR2221279.contigs.RAST.CDS.746, ERR2221279.contigs.RAST.CDS.2956, ERR2221279.contigs.RAST.CDS.3371, ERR2221279.contigs.RAST.CDS.2219, ERR2221279.contigs.RAST.CDS.259, ERR2221279.contigs.RAST.CDS.2344, ERR2221279.contigs.RAST.CDS.5, ERR2221279.contigs.RAST.CDS.2227, ERR2221279.contigs.RAST.CDS.1161, ERR2221279.contigs.RAST.CDS.3350, ERR2221279.contigs.RAST.CDS.4074, ERR2221279.contigs.RAST.CDS.2225, ERR2221279.contigs.RAST.CDS.1159, ERR2221279.contigs.RAST.CDS.1164, ERR2221279.contigs.RAST.CDS.2230, ERR2221279.contigs.RAST.CDS.2285, ERR2221279.contigs.RAST.CDS.225, ERR2221279.contigs.RAST.CDS.4155, ERR2221279.contigs.RAST.CDS.787, ERR2221279.contigs.RAST.CDS.2810, ERR2221279.contigs.RAST.CDS.3769, ERR2221279.contigs.RAST.CDS.1456, ERR2221279.contigs.RAST.CDS.5245, ERR2221279.contigs.RAST.CDS.3372, ERR2221279.contigs.RAST.CDS.2218, ERR2221279.contigs.RAST.CDS.2216, ERR2221279.contigs.RAST.CDS.3374, ERR2221279.contigs.RAST.CDS.3799, ERR2221279.contigs.RAST.CDS.4183, ERR2221279.contigs.RAST.CDS.57, ERR2221279.contigs.RAST.CDS.5629, ERR2221279.contigs.RAST.CDS.624, ERR2221279.contigs.RAST.CDS.4188, ERR2221279.contigs.RAST.CDS.3855, ERR2221279.contigs.RAST.CDS.478, ERR2221279.contigs.RAST.CDS.4628, ERR2221279.contigs.RAST.CDS.3333, ERR2221279.contigs.RAST.CDS.4458, ERR2221279.contigs.RAST.CDS.940, ERR2221279.contigs.RAST.CDS.3376, ERR2221279.contigs.RAST.CDS.2214, ERR2221279.contigs.RAST.CDS.59, ERR2221279.contigs.RAST.CDS.4146, ERR2221279.contigs.RAST.CDS.2288, ERR2221279.contigs.RAST.CDS.590, ERR2221279.contigs.RAST.CDS.4125, ERR2221279.contigs.RAST.CDS.2071, ERR2221279.contigs.RAST.CDS.4629, ERR2221279.contigs.RAST.CDS.3334, ERR2221279.contigs.RAST.CDS.2677, ERR2221279.contigs.RAST.CDS.1235, ERR2221279.contigs.RAST.CDS.757, ERR2221279.contigs.RAST.CDS.2289, ERR2221279.contigs.RAST.CDS.1396, ERR2221279.contigs.RAST.CDS.5429, ERR2221279.contigs.RAST.CDS.1205, ERR2221279.contigs.RAST.CDS.4071, ERR2221279.contigs.RAST.CDS.4586